One subsystem of The Consensus Genome-Scale Metabolic Model of Yeast (saranicolesousa/S4WC), a genome-scale metabolic model of Saccharomyces cerevisiae S288C: 66 reactions and 36 genes.

1. carbamoyl-phosphate synthase (glutamine-hydrolysing), EC 2.1.3.2, 6.3.5.5
   2 ATP + bicarbonate + H2O + L-glutamine -> 2 ADP + carbamoyl phosphate + 2 H+ + L-glutamate + phosphate  (cytoplasm)
   Genes: URA2 [YJL130C] or (CPA2 [YJR109C] and CPA1 [YOR303W])

2. aspartate carbamoyltransferase, EC 2.1.3.2, 6.3.5.5
   carbamoyl phosphate + L-aspartate -> H+ + N-carbamoyl-L-aspartate + phosphate  (cytoplasm)
   Genes: URA2 [YJL130C]

3. dihydroorotase, EC 3.5.2.3
   (S)-dihydroorotate + H2O <-> H+ + N-carbamoyl-L-aspartate  (cytoplasm)
   Genes: URA4 [YLR420W]
   Evidence: PMID 2897615

4. dCMP deaminase, EC 3.5.4.12
   dCMP + H+ + H2O <-> ammonium + dUMP  (cytoplasm)
   Genes: DCD1 [YHR144C]

5. thymidylate synthase, EC 2.1.1.45
   5,10-methylenetetrahydrofolate + dUMP -> dihydrofolic acid + dTMP  (cytoplasm)
   Genes: CDC21 [YOR074C]

6. dTMP kinase, EC 2.7.4.9
   ATP + dTMP -> ADP + dTDP  (cytoplasm)
   Genes: CDC8 [YJR057W]

7. nucleoside diphosphate kinase, EC 2.7.4.6
   ATP + dTDP -> ADP + dTTP  (cytoplasm)
   Genes: YNK1 [YKL067W]

8. 5'-nucleotidase (dTMP)
   dTMP + H2O -> phosphate + thymidine  (cytoplasm)
   Genes: YGK1 [YGL101W] or YBR242W

9. thymidine kinase (ATP:thymidine)
   ATP + thymidine -> ADP + dTMP + H+  (cytoplasm)

10. uridylate kinase (dUMP), EC 2.7.4.14
   ATP + dUMP -> ADP + dUDP  (cytoplasm)
   Genes: URA6 [YKL024C]

11. nucleoside diphosphate kinase, EC 2.7.4.6
   ATP + dUDP <-> ADP + dUTP  (cytoplasm)
   Genes: YNK1 [YKL067W]

12. dUTP diphosphatase, EC 3.6.1.23
   dUTP + H2O -> diphosphate + dUMP + H+  (cytoplasm)
   Genes: HAM1 [YJR069C] or DUT1 [YBR252W]

13. 5'-nucleotidase (dUMP)
   dUMP + H2O -> 2'-deoxyuridine + phosphate  (cytoplasm)

14. deoxyuridine kinase (ATP:deoxyuridine)
   2'-deoxyuridine + ATP -> ADP + dUMP + H+  (cytoplasm)

15. dihydoorotic acid dehydrogenase, EC 1.3.98.1
   (S)-dihydroorotate + fumarate -> orotate + succinate  (cytoplasm)
   Genes: URA1 [YKL216W]
   Evidence: PMID 1409592

16. orotate phosphoribosyltransferase, EC 2.4.2.10
   diphosphate + orotidine 5'-(dihydrogen phosphate) <-> orotate + PRPP  (cytoplasm)
   Genes: URA5 [YML106W] or URA10 [YMR271C]

17. uracil phosphoribosyltransferase, EC 2.4.2.9
   PRPP + uracil -> diphosphate + UMP  (cytoplasm)
   Genes: FUR1 [YHR128W]

18. UMP kinase, EC 2.7.4.14
   ATP + UMP -> ADP + UDP  (cytoplasm)
   Genes: URA6 [YKL024C]

19. nucleoside diphosphatase, EC 3.6.1.5
   H2O + UDP -> H+ + phosphate + UMP  (cytoplasm)
   Genes: YND1 [YER005W]
   Evidence: PMID 10409709

20. nucleoside diphosphatase, EC 3.6.1.42
   H2O + UDP -> H+ + phosphate + UMP  (Golgi)
   Genes: GDA1 [YEL042W]

21. nucleoside-diphosphate kinase (ATP:UDP), EC 2.7.4.6
   ATP + UDP -> ADP + UTP  (cytoplasm)
   Genes: YNK1 [YKL067W]

22. CTP synthase (glutamine), EC 6.3.4.2
   ATP + H2O + L-glutamine + UTP -> ADP + CTP + 2 H+ + L-glutamate + phosphate  (cytoplasm)
   Genes: URA7 [YBL039C] or URA8 [YJR103W]

23. nucleoside triphosphatase, EC 3.6.1.5
   CTP + H2O -> CDP + H+ + phosphate  (cytoplasm)
   Genes: YND1 [YER005W]

24. nucleoside diphosphatase, EC 3.6.1.5
   CDP + H2O -> CMP + H+ + phosphate  (cytoplasm)
   Genes: YND1 [YER005W]

25. nucleoside diphosphate kinase, EC 2.7.4.6
   ATP + CDP -> ADP + CTP  (cytoplasm)
   Genes: YNK1 [YKL067W]

26. ribonucleoside-triphosphate reductase (CTP)
   CTP + H+ + TRX1 -> dCTP + H2O + TRX1 disulphide  (cytoplasm)
   Genes: TRX2 [YGR209C]
   Note: alternative MetaNetX ID MNXR137378 (PR #220) | model.S(601,742) curated (PR #222)

27. dCTP deaminase, EC 3.5.4.12
   dCTP + H+ + H2O -> ammonium + dUTP  (cytoplasm)
   Genes: DCD1 [YHR144C]

28. ribonucleotide reductase, EC 1.17.4.1
   CDP + H+ + TRX1 -> dCDP + H2O + TRX1 disulphide  (cytoplasm)
   Genes: RNR1 [YER070W] or RNR4 [YGR180C] or RNR3 [YIL066C] or RNR2 [YJL026W]
   Note: alternative MetaNetX ID MNXR137339 (PR #220) | model.S(601,747) curated (PR #222)

29. nucleoside diphosphate kinase, EC 2.7.4.6
   ATP + dCDP -> ADP + dCTP  (cytoplasm)
   Genes: YNK1 [YKL067W]

30. cytidylate kinase (dCMP)
   ATP + dCMP <-> ADP + dCDP  (cytoplasm)
   Genes: URA6 [YKL024C]

31. CTP synthase (NH3), EC 6.3.4.2
   ammonium + ATP + UTP -> ADP + CTP + 2 H+ + phosphate  (cytoplasm)
   Genes: URA7 [YBL039C] or URA8 [YJR103W]

32. nucleoside triphosphatase, EC 3.6.1.5
   H2O + UTP -> H+ + phosphate + UDP  (cytoplasm)
   Genes: YND1 [YER005W]
   Evidence: PMID 10409709

33. ribonucleoside-triphosphate reductase (UTP)
   H+ + UTP + TRX1 -> dUTP + H2O + TRX1 disulphide  (cytoplasm)
   Genes: TRX2 [YGR209C]
   Note: alternative MetaNetX ID MNXR137379 (PR #220) | model.S(601,744) curated (PR #222)

34. orotidine-5'-phosphate decarboxylase, EC 4.1.1.23
   H+ + orotidine 5'-(dihydrogen phosphate) -> CO2 + UMP  (cytoplasm)
   Genes: URA3 [YEL021W]

35. ribonucleotide reductase, EC 1.17.4.1
   CDP + H+ + TRX1 -> dCDP + H2O + TRX1 disulphide  (nucleus)
   Genes: RNR1 [YER070W] or RNR4 [YGR180C] or RNR3 [YIL066C] or RNR2 [YJL026W]
   Note: alternative MetaNetX ID MNXR137339 (PR #220) | model.S(607,748) curated (PR #222)

36. UMP kinase, EC 2.7.4.14
   ATP + UMP -> ADP + UDP  (nucleus)
   Genes: URA6 [YKL024C]

37. uridylate kinase (dUMP), EC 2.7.4.14
   ATP + dUMP -> ADP + dUDP  (nucleus)
   Genes: URA6 [YKL024C]

38. 5'-nucleotidase (dCMP)
   dCMP + H2O -> deoxycytidine + phosphate  (cytoplasm)
   Genes: YGK1 [YGL101W] or YBR242W

39. deoxycytidine deaminase, EC 3.5.4.5
   deoxycytidine + H+ + H2O -> 2'-deoxyuridine + ammonium  (cytoplasm)
   Genes: CDD1 [YLR245C]

40. CMP nucleosidase
   CMP + H2O -> cytosine + ribose-5-phosphate  (cytoplasm)

41. cytosine deaminase, EC 3.5.4.1
   cytosine + H+ + H2O -> ammonium + uracil  (cytoplasm)
   Genes: FCY1 [YPR062W]

42. yUMP synthetase, EC 5.4.99.-, 5.4.99.25, 5.4.99.44, 5.4.99.45
   ribose-5-phosphate + uracil <-> H2O + pseudouridine 5'-phosphate  (cytoplasm)
   Genes: DEG1 [YFL001W] or PUS2 [YGL063W] or PUS4 [YNL292W] or PUS1 [YPL212C]

43. pyrimidine-nucleoside phosphorylase (uracil)
   phosphate + uridine <-> alpha-D-ribose 1-phosphate(2-) + uracil  (cytoplasm)

44. cytidylate kinase (CMP)
   ATP + CMP -> ADP + CDP  (cytoplasm)
   Genes: URA6 [YKL024C]

45. alkaline phosphatase, EC 3.1.3.-
   H2O + uridine 2'-phosphate -> phosphate + uridine  (cytoplasm)
   Note: added after the Biolog update (PR #149); rhea:37355;uridine 2'-phosphate_P Source

46. uridine kinase (ATP:uridine), EC 2.7.1.48
   ATP + uridine -> ADP + H+ + UMP  (cytoplasm)
   Genes: DAS2 [YDR020C] or URK1 [YNR012W]

47. uridine kinase (GTP:uridine), EC 2.7.1.48
   GTP + uridine -> GDP + H+ + UMP  (cytoplasm)
   Genes: DAS2 [YDR020C] or URK1 [YNR012W]

48. uridine hydrolase, EC 3.2.2.3
   H2O + uridine -> D-ribose + uracil  (cytoplasm)
   Genes: URH1 [YDR400W]
   Evidence: PMID 23670538

49. Uridine 3'-monophosphate phosphohydrolase, EC 3.1.3.6
   H2O + 3'-UMP -> phosphate + uridine  (cytoplasm)
   Note: added after the Biolog update (PR #149); rhea:27890;3'-UMP_P Source

50. alkaline phosphatase, EC 3.1.3.-
   H2O + cytidine 2'-phosphate -> cytidine + phosphate  (cytoplasm)
   Note: added after the Biolog update (PR #149); rhea:37351;cytidine 2'-phosphate_P Source

51. cytidine deaminase, EC 3.5.4.5
   cytidine + H+ + H2O -> ammonium + uridine  (cytoplasm)
   Genes: CDD1 [YLR245C]

52. cytidine kinase (GTP), EC 2.7.1.48
   cytidine + GTP -> CMP + GDP + H+  (cytoplasm)
   Genes: URK1 [YNR012W]

53. cytidine kinase (ATP), EC 2.7.1.48
   ATP + cytidine -> ADP + CMP + H+  (cytoplasm)
   Genes: URK1 [YNR012W] or DAS2 [YDR020C]
   Note: New rxns from databases curation (PR #304)

54. cytidine nucleosidase, EC 3.2.2.3
   cytidine + H2O -> cytosine + D-ribose  (cytoplasm)
   Genes: URH1 [YDR400W]
   Note: New rxns from databases curation (PR #304)

55. deoxynucleotide 3'-phosphatase, EC 3.1.3.34
   H2O + thymidine 3'-monophosphate -> phosphate + thymidine  (cytoplasm)
   Note: added after the Biolog update (PR #149); rhea:37247;thymidine 3'-monophosphate_P Source

56. nucleotide-specific phosphatase (thymidine 5'-monophosphate)
   H2O + thymidine 5'-monophosphate -> phosphate + thymidine  (cytoplasm)
   Note: added after the Biolog update (PR #149); thymidine 5'-monophosphate_P Source

57. 5-methylcytosine deaminase, EC 3.5.4.1
   H+ + H2O + 5-methylcytosine -> ammonium + thymine  (cytoplasm)
   Genes: FCY1 [YPR062W]
   Note: New rxns from databases curation (PR #304)

58. nucleoside diphosphate kinase, EC 2.7.4.6
   ATP + CDP -> ADP + CTP  (mitochondrion)
   Genes: YNK1 [YKL067W]
   Note: New rxns from databases curation (PR #304)

59. nucleoside diphosphate kinase, EC 2.7.4.6
   ATP + dADP -> ADP + dATP  (mitochondrion)
   Genes: YNK1 [YKL067W]
   Note: New rxns from databases curation (PR #304)

60. nucleoside diphosphate kinase, EC 2.7.4.6
   ATP + dCDP -> ADP + dCTP  (mitochondrion)
   Genes: YNK1 [YKL067W]
   Note: New rxns from databases curation (PR #304)

61. nucleoside diphosphate kinase, EC 2.7.4.6
   ATP + dGDP -> ADP + dGTP  (mitochondrion)
   Genes: YNK1 [YKL067W]
   Note: New rxns from databases curation (PR #304)

62. nucleoside diphosphate kinase, EC 2.7.4.6
   ATP + dTDP -> ADP + dTTP  (mitochondrion)
   Genes: YNK1 [YKL067W]
   Note: New rxns from databases curation (PR #304)

63. nucleoside diphosphate kinase, EC 2.7.4.6
   ATP + GDP -> ADP + GTP  (mitochondrion)
   Genes: YNK1 [YKL067W]
   Note: New rxns from databases curation (PR #304)

64. nucleoside diphosphate kinase, EC 2.7.4.6
   ATP + IDP -> ADP + ITP  (mitochondrion)
   Genes: YNK1 [YKL067W]
   Note: New rxns from databases curation (PR #304)

65. nucleoside diphosphate kinase, EC 2.7.4.6
   ATP + dIDP <-> ADP + dITP  (mitochondrion)
   Genes: YNK1 [YKL067W]
   Note: New rxns from databases curation (PR #304)

66. nucleoside diphosphate kinase, EC 2.7.4.6
   ATP + dUDP <-> ADP + dUTP  (mitochondrion)
   Genes: YNK1 [YKL067W]
   Note: New rxns from databases curation (PR #304)

Genes: URA2, CPA2, CPA1, URA7, URA8, CDD1, URK1, FCY1, DCD1, URA4, CDC8, HAM1, DUT1, URA1, YND1, GDA1, YNK1, URA5, URA10, URA3, TRX2, RNR1, RNR4, RNR3, RNR2, CDC21, URA6, FUR1, DAS2, DEG1, PUS2, PUS4, PUS1, YGK1, YBR242W, URH1

Subsystem: Pyrimidine metabolism